Amino sugar and nucleotide sugar metabolism in Lacticaseibacillus paracasei
Subsystem of Lactobacillus paracasei strain L9 (Tjmoutinho/Lactobacillus), a genome-scale metabolic model of Lacticaseibacillus paracasei. It holds 13 reactions and 14 genes.
The model file names no subsystems; reactions are grouped by the subsystem or pathway that their identifiers have in BiGG, VMH, KEGG or MetaCyc, so a group may be only a fragment of its pathway.

1. CDP-3,6-dideoxy-D-glucose 2-epimerase, EC 5.1.3.10
   CDPparatose <-> CDPtyvelose  (cytosol)
   Genes: 1597_._20_._peg_._2159

2. N-Acetyl-D-glucosamine 1-phosphate 1,6-phosphomutase, EC 5.4.2.3
   N-Acetyl-D-glucosamine 6-phosphate <-> N-Acetyl-D-glucosamine1-phosphate  (cytosol)
   Genes: 1597_._20_._peg_._290

3. UTP:N-acetyl-alpha-D-glucosamine-1-phosphate uridylyltransferase, EC 2.7.7.23
   UTP + N-Acetyl-D-glucosamine1-phosphate <-> PPi + UDP-N-acetylglucosamine  (cytosol)
   Genes: (1597_._20_._peg_._2749 and 1597_._20_._peg_._2749) or 1597_._20_._peg_._2186

4. UDP-N-acetyl-D-glucosamine 2-epimerase, EC 3.2.1.183, 5.1.3.14
   H2O + UDP-N-acetylglucosamine -> UDP + N-Acetyl-D-mannosamine  (cytosol)
   Genes: 1597_._20_._peg_._2159

5. UDP-N-acetyl-D-glucosamine 4-epimerase, EC 5.1.3.2, 5.1.3.7
   UDP-N-acetylglucosamine <-> UDP-N-acetyl-D-galactosamine  (cytosol)
   Genes: 1597_._20_._peg_._2164 or 1597_._20_._peg_._755

6. UDP-N-acetyl-D-glucosamine 2-epimerase, EC 5.1.3.14
   UDP-N-acetylglucosamine <-> UDP-N-acetyl-D-mannosamine  (cytosol)
   Genes: 1597_._20_._peg_._2159

7. Phosphoenolpyruvate:UDP-N-acetyl-D-glucosamine 1-carboxyvinyl-transferase, EC 2.5.1.7
   UDP-N-acetylglucosamine + Phosphoenolpyruvate <-> Phosphate + UDP-N-acetylglucosamine enolpyruvate  (cytosol)
   Genes: 1597_._20_._peg_._2736

8. UDP-N-acetylmuramate:NADP+ oxidoreductase, EC 1.1.1.158, 1.3.1.98
   NADP + UDP-MurNAc <-> NADPH + H+ + UDP-N-acetylglucosamine enolpyruvate  (cytosol)
   Genes: 1597_._20_._peg_._1067

9. N-Acetyl-D-glucosamine-6-phosphate amidohydrolase, EC 3.5.1.25
   H2O + N-Acetyl-D-glucosamine 6-phosphate <-> Acetate + D-Glucosamine phosphate  (cytosol)
   Genes: 1597_._20_._peg_._2012 or 1597_._20_._peg_._307

10. D-glucosamine-6-phosphate aminohydrolase (ketol isomerizing), EC 3.5.99.6
   H2O + D-Glucosamine phosphate -> NH3 + D-fructose-6-phosphate  (cytosol)
   Genes: 1597_._20_._peg_._3107

11. D-Glucosamine 1-phosphate 1,6-phosphomutase, EC 5.4.2.10
   D-Glucosamine1-phosphate <-> D-Glucosamine phosphate  (cytosol)
   Genes: 1597_._20_._peg_._1011 or 1597_._20_._peg_._1083

12. Acetyl-CoA:D-glucosamine-1-phosphate N-acetyltransferase, EC 2.3.1.157
   Acetyl-CoA + D-Glucosamine1-phosphate -> CoA + H+ + N-Acetyl-D-glucosamine1-phosphate  (cytosol)
   Genes: 1597_._20_._peg_._2749 and 1597_._20_._peg_._2749

13. ATP:D-galacturonate 1-phosphotransferase, EC 2.7.1.44
   ATP + D-Galacturonate <-> ADP + H+ + D-Galacturonate 1-phosphate  (cytosol)
   Genes: 1597_._20_._peg_._1872

Genes: 1597_._20_._peg_._2159, 1597_._20_._peg_._2164, 1597_._20_._peg_._755, 1597_._20_._peg_._290, 1597_._20_._peg_._2012, 1597_._20_._peg_._307, 1597_._20_._peg_._3107, 1597_._20_._peg_._1067, 1597_._20_._peg_._2736, 1597_._20_._peg_._2749, 1597_._20_._peg_._1872, 1597_._20_._peg_._1011, 1597_._20_._peg_._1083, 1597_._20_._peg_._2186